AGORA 1.03 Bacteroides fragilis NCTC 9343: Tyrosine metabolism
Organism: Bacteroides fragilis NCTC 9343
6 reactions and 2 genes.

- L-Arogenate + Nicotinamide adenine dinucleotide <-> carbon dioxide + Nicotinamide adenine dinucleotide - reduced + L-tyrosine in the cytosol. Arogenate dehydrogenase (NAD+), encoded by 6666666.58860.peg.3900.
- 2-Oxoglutarate + L-tyrosine <-> 3-(4-hydroxyphenyl)pyruvate + L-glutamate(1-) in the cytosol. Tyrosine Transaminase (EC 2.6.1.1, 2.6.1.5, 2.6.1.57), encoded by 272559.17.peg.3057.
- 3-(4-hydroxyphenyl)pyruvate + Coenzyme A + Oxidized ferredoxin + proton <-> carbon dioxide + Reduced ferredoxin + 4-Hydroxyphenylacetyl-CoA in the cytosol. indolepyruvate ferredoxin oxidoreductase (hydroxyphenylpyvurate), no gene assigned.
- 4-hydroxyphenylacetate + ATP + Coenzyme A <-> AMP + 4-Hydroxyphenylacetyl-CoA + Diphosphate in the cytosol. phenylacetate-CoA ligase (hydroxyphenylacetate), no gene assigned.
- Nicotinamide adenine dinucleotide + Prephenate -> 3-(4-hydroxyphenyl)pyruvate + carbon dioxide + Nicotinamide adenine dinucleotide - reduced in the cytosol. prephenate dehydrogenase (EC 1.3.1.12), encoded by 6666666.58860.peg.3900.
- Nicotinamide adenine dinucleotide phosphate + Prephenate -> 3-(4-hydroxyphenyl)pyruvate + carbon dioxide + Nicotinamide adenine dinucleotide phosphate - reduced in the cytosol. PrephenateNADP+ oxidoreductase(decarboxylating) (EC 1.3.1.13), encoded by 6666666.58860.peg.3900.

Genes: 6666666.58860.peg.3900, 272559.17.peg.3057